One subsystem of LF82 (PaulineGHG/aucomana), a genome-scale metabolic model of an organism or community that the file does not name: 3 reactions and 5 genes.

- H+ + 2'-deoxycytidine + H2O => 2'-deoxyuridine + ammonium in the cytosol. Cytidine deaminase, encoded by (LF82_0282) or (LF82_2213).
- 2'-deoxyuridine + phosphate <=> 2-deoxy-α-D-ribose 1-phosphate + uracil in the cytosol. Uridine phosphorylase, encoded by (LF82_2357) or (LF82_3042).
- phosphate + thymidine <=> 2-deoxy-α-D-ribose 1-phosphate + thymine in the cytosol. Thymidine phosphorylase, encoded by LF82_0464.

Genes: LF82_0282, LF82_2213, LF82_0464, LF82_2357, LF82_3042

Subsystem: pyrimidine deoxyribonucleosides degradation